Amino sugar and nucleotide sugar metabolism in Xylella fastidiosa 9a5c
Subsystem of KBase model GCF_000006725.1, a genome-scale metabolic model of Xylella fastidiosa 9a5c. It holds 9 reactions and 8 genes.
The model file names no subsystems; reactions are grouped by the subsystem or pathway that their identifiers have in BiGG, VMH, KEGG or MetaCyc, so a group may be only a fragment of its pathway.

- NADP + UDP-MurNAc ⇌ NADPH + H+ + UDP-N-acetylglucosamine enolpyruvate in the cytosol. UDP-N-acetylmuramate:NADP+ oxidoreductase (EC 1.1.1.158, 1.3.1.98), encoded by XF_RS11205.
- UDP-N-acetylglucosamine + Phosphoenolpyruvate ⇌ Phosphate + UDP-N-acetylglucosamine enolpyruvate in the cytosol. Phosphoenolpyruvate:UDP-N-acetyl-D-glucosamine 1-carboxyvinyl-transferase (EC 2.5.1.7), encoded by XF_RS05960.
- H2O + Chitobiose → 2 N-Acetyl-D-glucosamine in the cytosol. chitobiose N-acetylglucosaminohydrolase (EC 3.2.1.52), encoded by XF_RS03580.
- ATP + N-Acetyl-D-glucosamine ⇌ ADP + H+ + N-Acetyl-D-glucosamine 6-phosphate in the cytosol. ATP:N-acetyl-D-glucosamine 6-phosphotransferase (EC 2.7.1.59), encoded by XF_RS06155.
- H2O + N-Acetyl-D-glucosamine 6-phosphate ⇌ Acetate + D-Glucosamine phosphate in the cytosol. N-Acetyl-D-glucosamine-6-phosphate amidohydrolase (EC 3.5.1.25), encoded by XF_RS06180.
- H2O + D-Glucosamine phosphate → NH3 + D-fructose-6-phosphate in the cytosol. D-glucosamine-6-phosphate aminohydrolase (ketol isomerizing) (EC 3.5.99.6), encoded by XF_RS06175.
- D-Glucosamine1-phosphate ⇌ D-Glucosamine phosphate in the cytosol. D-Glucosamine 1-phosphate 1,6-phosphomutase (EC 5.4.2.10), encoded by XF_RS06190.
- Acetyl-CoA + D-Glucosamine1-phosphate → CoA + H+ + N-Acetyl-D-glucosamine1-phosphate in the cytosol. Acetyl-CoA:D-glucosamine-1-phosphate N-acetyltransferase (EC 2.3.1.157), encoded by XF_RS04820.
- UTP + N-Acetyl-D-glucosamine1-phosphate ⇌ PPi + UDP-N-acetylglucosamine in the cytosol. UTP:N-acetyl-alpha-D-glucosamine-1-phosphate uridylyltransferase (EC 2.7.7.23), encoded by XF_RS04820.